272947.5 (emmamglass/PATHGENN): Fatty acid elongation
Organism: Rickettsia prowazekii str. Madrid E
13 reactions and 3 genes.
The model file names no subsystems; reactions are grouped by the subsystem or pathway that their identifiers have in BiGG, VMH, KEGG or MetaCyc, so a group may be only a fragment of its pathway.
Identifiers like rpr:RP737 are KEGG genes, often of other species, which seem to stand in for this genome's matching genes.

1. Acetyl-Coa C-Acyltransferase, Putative / 3-Ketoacyl-Coa Thiolase, Putative, EC 2.3.1.16, 2.3.1.9
   Butyryl-CoA + Acetyl-CoA ⇌ 3-Oxohexanoyl-CoA + CoA  (cytosol)
   Genes: rpr:RP737

2. 3-Hydroxyacyl-Coa Dehydrogenase (C6:0), EC 1.1.1.211, 1.1.1.35
   NADH + H+ + 3-Oxohexanoyl-CoA ⇌ NAD + (S)-Hydroxyhexanoyl-CoA  (cytosol)
   Genes: rpr:RP560

3. Enoyl-Coa Hydratase (C6:0), EC 4.2.1.-, 4.2.1.17, 4.2.1.74
   (S)-Hydroxyhexanoyl-CoA ⇌ (2E)-Hexenoyl-CoA + H2O  (cytosol)
   Genes: rpr:RP560

4. 3-Hydroxyacyl-Coa Dehydrogenase (C8:0), EC 1.1.1.211, 1.1.1.35
   3-Oxooctanoyl-CoA + NADH + H+ ⇌ (S)-Hydroxyoctanoyl-CoA + NAD  (cytosol)
   Genes: rpr:RP560

5. Enoyl-Coa Hydratase (C8:0), EC 4.2.1.17, 4.2.1.74
   (S)-Hydroxyoctanoyl-CoA ⇌ (2E)-Octenoyl-CoA + H2O  (cytosol)
   Genes: rpr:RP560

6. Enoyl-Coa Hydratase (C10:0), EC 4.2.1.17, 4.2.1.74
   (S)-Hydroxydecanoyl-CoA ⇌ (2E)-Decenoyl-CoA + H2O  (cytosol)
   Genes: rpr:RP560

7. 3-Hydroxyacyl-Coa Dehydrogenase (C12:0), EC 1.1.1.211, 1.1.1.35
   3-Oxododecanoyl-CoA + NADH + H+ ⇌ (S)-3-Hydroxydodecanoyl-CoA + NAD  (cytosol)
   Genes: rpr:RP560

8. Enoyl-Coa Hydratase (C12:0), EC 4.2.1.17, 4.2.1.74
   (S)-3-Hydroxydodecanoyl-CoA ⇌ (2E)-Dodecenoyl-CoA + H2O  (cytosol)
   Genes: rpr:RP560

9. 3-Hydroxyacyl-Coa Dehydrogenase (C14:0), EC 1.1.1.211, 1.1.1.35
   3-Oxotetradecanoyl-CoA + NADH + H+ ⇌ (S)-3-Hydroxytetradecanoyl-CoA + NAD  (cytosol)
   Genes: rpr:RP560

10. Enoyl-Coa Hydratase (C14:0), EC 4.2.1.17, 4.2.1.74
   (S)-3-Hydroxytetradecanoyl-CoA ⇌ (2E)-Tetradecenoyl-CoA + H2O  (cytosol)
   Genes: rpr:RP560

11. 3-Hydroxyacyl-Coa Dehydrogenase (C16:0), EC 1.1.1.211, 1.1.1.35
   3-Oxopalmitoyl-CoA + NADH + H+ ⇌ (S)-3-Hydroxyhexadecanoyl-CoA + NAD  (cytosol)
   Genes: rpr:RP560

12. Enoyl-Coa Hydratase (C16:0), EC 4.2.1.17, 4.2.1.74
   (S)-3-Hydroxyhexadecanoyl-CoA ⇌ (2E)-Hexadecenoyl-CoA + H2O  (cytosol)
   Genes: rpr:RP560

13. (3R)-3-Hydroxyacyl-CoA:NADP+ oxidoreductase, EC 1.1.1.330, 1.1.1.36
   (R)-3-Hydroxyacyl-CoA + NADP ⇌ 3-Oxoacyl-CoA + NADPH + H+  (cytosol)
   Genes: rpr:RP035

Genes: rpr:RP737, rpr:RP560, rpr:RP035